Organism: Bacteroides sp. 1_1_30
Category: Metabolite Pathway / Metabolic
Propagated by homology from SMP0001771

Summary
Phospholipids are membrane components in E. coli. The major phospholipids of E. coli are phosphatidylethanolamine, phosphatidylglycerol, and cardiolipin. All phospholipids contain sn-glycerol-3-phosphate esterified with fatty acids at the sn-1 and sn-2 positions. The reaction starts from a glycerone phosphate (dihydroxyacetone phosphate) produced in glycolysis. The glycerone phosphate is transformed into an sn-glycerol 3-phosphate (glycerol 3 phosphate) by NADPH-driven glycerol-3-phosphate dehydrogenase. sn-Glycerol 3-phosphate is transformed to a 1-acyl-sn-glycerol 3-phosphate (lysophosphatidic acid). This can be achieved by an sn-glycerol-3-phosphate acyltransferase that interacts either with a long-chain acyl-CoA or with an acyl-[acp]. The 1-acyl-sn-glycerol 3-phosphate is transformed into a 1,2-diacyl-sn-glycerol 3-phosphate (phosphatidic acid) through a 1-acylglycerol-3-phosphate O-acyltransferase. This compound is then converted into a CPD-diacylglycerol through a CTP phosphatidate cytididyltransferase. CPD-diacylglycerol can be transformed either into an L-1-phosphatidylserine or an L-1-phosphatidylglycerol-phosphate through a phosphatidylserine synthase or a phosphatidylglycerophosphate synthase, respectively. The L-1-phosphatidylserine transforms into L-1-phosphatidylethanolamine through a phosphatidylserine decarboxylase. On the other hand, L-1-phosphatidylglycerol-phosphate gets transformed into an L-1-phosphatidyl-glycerol through a phosphatidylglycerophosphatase. These 2 products combine to produce a cardiolipin and an ethanolamine. The L-1 phosphatidyl-glycerol can also interact with cardiolipin synthase resulting in a glycerol and a cardiolipin.

Pathway: Phospholipid Biosynthesis CL(10:0/18:1(9Z)/10:0/18:1(9Z)) (SMP0647009)